Organism: Mus musculus
Category: Metabolite Pathway / Metabolic

Description:
A triglyceride (TG, triacylglycerol, TAG, or triacylglyceride) is an ester derived from glycerol and three fatty acids. Triglycerides are the main constituents of body fat in humans and other animals, as well as vegetable fat. They are also present in the blood to enable the bidirectional transference of adipose fat and blood glucose from the liver, and are a major component of human skin oils. (Wikipedia) De novo biosynthesis of triglycerides is also known as the phosphatidic acid pathway, and it is mainly associated with the liver and adipose tissue. All membrane-localized enzymes are coloured dark green in the image. First, dihydroxyacetone phosphate (or glycerone phosphate) from glycolysis is used by the cytosolic enzyme glycerol-3-phosphate dehydrogenase [NAD(+)] to synthesize sn-glycerol 3-phosphate. Second, the mitochondrial outer membrane enzyme glycerol-3-phosphate acyltransferase esterifies an acyl-group to the sn-1 position of sn-glycerol 3-phosphate to form 1-acyl-sn-glycerol 3-phosphate (lysophosphatidic acid or LPA). The next three steps are localized to the endoplasmic reticulum membrane. The enzyme 1-acyl-sn-glycerol-3-phosphate acyltransferase converts LPA into phosphatidic acid (1,2-diacyl-sn-glycerol 3-phosphate) by esterifying an acyl-group to the sn-2 position of the glycerol backbone. Next, magnesium-dependent phosphatidate phosphatase catalyzes the conversion of phosphatidic acid into diacylglycerol. Last, the enzyme diacylglycerol O-acyltransferase synthesizes triacylglycerol from diacylglycerol and a fatty acyl-CoA.

Proteins:
Glycerol-3-phosphate dehydrogenase [NAD(+)], cytoplasmic (Gpd1, P13707)

Metabolites:
Coenzyme A; DG(20:0/22:6(4Z,7Z,10Z,13Z,16Z,19Z)/0:0); Dihydroxyacetone phosphate; Docosahexaenoyl-CoA; Eicosanoyl-CoA; Glycerol 3-phosphate; Hydrogen Ion; LysoPA(20:0/0:0); Myristoleoyl-CoA; NAD; NADH; PA(20:0/22:6(4Z,7Z,10Z,13Z,16Z,19Z)); Phosphate; TG(20:0/22:6(4Z,7Z,10Z,13Z,16Z,19Z)/14:1(9Z)); Water

Reactions among these elements:
1. Dihydroxyacetone phosphate + NADH => Glycerol 3-phosphate + NAD; enzyme: Glycerol-3-phosphate dehydrogenase [NAD(+)], cytoplasmic (Gpd1)
2. Eicosanoyl-CoA + Glycerol 3-phosphate => Coenzyme A + LysoPA(20:0/0:0); enzyme: Glycerol-3-phosphate acyltransferase (Gpam)
3. LysoPA(20:0/0:0) + Docosahexaenoyl-CoA => Coenzyme A + PA(20:0/22:6(4Z,7Z,10Z,13Z,16Z,19Z)); enzyme: 1-Acyl-sn-glycerol-3-phosphate acyltransferase (Agpat2)
4. PA(20:0/22:6(4Z,7Z,10Z,13Z,16Z,19Z)) + Water => DG(20:0/22:6(4Z,7Z,10Z,13Z,16Z,19Z)/0:0) + Phosphate; enzyme: Phosphatidate phosphatase (Lpin1)
5. DG(20:0/22:6(4Z,7Z,10Z,13Z,16Z,19Z)/0:0) + Myristoleoyl-CoA => TG(20:0/22:6(4Z,7Z,10Z,13Z,16Z,19Z)/14:1(9Z)) + Coenzyme A; enzyme: Diacylglycerol O-acyltransferase

References:
PMID 3027100, PMID 3755721, PMID 3015943, PMID 1721057, PMID 16682971, PMID 16141072, PMID 9299423, PMID 14656967, PMID 15367102, PMID 11792863, PMID 11138012, PMID 9789033

Pathway: De Novo Triacylglycerol Biosynthesis TG(20:0/22:6(4Z,7Z,10Z,13Z,16Z,19Z)/14:1(9Z)) (SMP0133862)